KBase model GCF_000145235.1, a genome-scale metabolic model of Micromonospora aurantiaca ATCC 27029: subsystems with one or two reactions
The model file names no subsystems; reactions are grouped by the subsystem or pathway that their identifiers have in BiGG, VMH, KEGG or MetaCyc, so a group may be only a fragment of its pathway.

Biosynthesis of siderophore group nonribosomal peptides
1. Isochorismate pyruvate-hydrolase, EC 3.3.2.1
   H2O + Isochorismate -> Pyruvate + 2,3-Dihydroxy-2,3-dihydrobenzoate  (cytosol)
   Genes: MICAU_RS15760

Benzoate degradation
1. (S)-3-Hydroxybutanoyl-CoA:NADP+ oxidoreductase, EC 1.1.1.157
   NADP + (S)-3-Hydroxybutyryl-CoA <-> NADPH + H+ + Acetoacetyl-CoA  (cytosol)
   Genes: MICAU_RS18785 and MICAU_RS25560 and MICAU_RS01150

Cysteine Metabolism
1. Sulfate adenyltransferase
   H2O + ATP + GTP + Sulfate <-> Phosphate + PPi + GDP + H+ + APS  (cytosol)
   Genes: MICAU_RS03780 and MICAU_RS03775

superpathway of chorismate metabolism
1. 1,4-dihydroxy-2-naphthoate octaprenyltransferase, EC 2.5.1.74
   1-4-Dihydroxy-2-naphthoate + Farnesylfarnesylgeraniol -> CO2 + PPi + 2-Demethylmenaquinol 8  (cytosol)
   Genes: MICAU_RS29135
2. GTP 7,8-8,9-dihydrolase, EC 3.5.4.16
   H2O + GTP -> Formate + H+ + 7,8-Dihydroneopterin 3'-triphosphate  (cytosol)
   Genes: MICAU_RS29350

(aminomethyl)phosphonate degradation
1. diphosphate phosphohydrolase, EC 3.6.1.1
   H2O + PPi -> 2 Phosphate + H+  (cytosol)
   Genes: MICAU_RS29385

Methionine Metabolism
1. L-Serine hydro-lyase (adding homocysteine), EC 4.2.1.22
   L-Serine + Homocysteine <-> H2O + Cystathionine  (cytosol)
   Genes: MICAU_RS04585

Ascorbate and aldarate metabolism
1. L-gulono-1,4-lactone:oxygen 2-oxidoreductase, EC 1.1.3.8
   O2 + L-Gulonolactone -> H2O2 + L-xylo-Hexulonolactone  (cytosol)
   Genes: MICAU_RS02265
2. rxn00449, EC 1.1.3.8
   L-Ascorbate + H+ <-> L-xylo-Hexulonolactone  (cytosol)
   Genes: MICAU_RS02265

Amino acids and related molecules
1. D-O-Phosphoserine phosphohydrolase, EC 3.1.3.3
   H2O + D-O-Phosphoserine -> Phosphate + D-Serine  (cytosol)
   Genes: MICAU_RS01610

Transport, Vacuolar
1. H2Ot5
   H2O [cytosol] -> H2O [extracellular space]

Purine and Pyrimidine Biosynthesis
1. dihydroorotic acid (menaquinone-8), EC 1.3.3.1
   S-Dihydroorotate + Menaquinone 8 -> Orotate + Menaquinol 8  (cytosol)
   Genes: MICAU_RS11650

Transport, extracellular
1. calcium transport in/out via proton antiporter, EC 2.A.19.-.-
   Ca2+ [cytosol] + H+ [extracellular space] <-> Ca2+ [extracellular space] + H+ [cytosol]
   Genes: MICAU_RS29575

Cyanoamino acid metabolism
1. (5-Glutamyl)-peptide:amino-acid 5-glutamyltransferase, EC 2.3.2.2
   L-Glutamate + L-3-Cyanoalanine <-> H2O + gamma-Glutamyl-beta-cyanoalanine  (cytosol)
   Genes: MICAU_RS15375

Butirosin and neomycin biosynthesis
1. FMNH2:NAD+ oxidoreductase, EC 1.5.1.-, 1.5.1.29, 1.5.1.39
   NADH + FMN + 2 H+ -> NAD + FMNH2  (cytosol)
   Genes: MICAU_RS11880

Teichoic acid biosynthesis
1. trans-hexaprenyltranstransferase, EC 2.5.1.-, 2.5.1.30
   Isopentenyldiphosphate + all-trans-Hexaprenyl diphosphate -> PPi + H+ + all-trans-Heptaprenyl diphosphate  (cytosol)
   Genes: MICAU_RS18480 or MICAU_RS02055

superpathway of phospholipid biosynthesis I (bacteria)
1. acyl-CoA:sn-glycerol-3-phosphate 1-O-acyltransferase, EC 2.3.1.15
   Glycerol-3-phosphate + strcoa -> CoA + 1-octadecanoyl-sn-glycerol 3-phosphate  (cytosol)
   Genes: MICAU_RS06820

Peptidoglycan Metabolism
1. Undecaprenyl-diphospho-N-acetylmuramoyl-(N-acetylglucosamine)-, EC 6.3.1.2
   ATP + NH3 + Undecaprenyl-diphospho-N-acetylmuramoyl-(N-acetylglucosamine)-L-alanyl-D-glutamyl-L-lysyl-D-alanyl-D-alanine -> ADP + Phosphate + H+ + Undecaprenyl-diphospho-N-acetylmuramoyl-(N-acetylglucosamine)-L-alanyl-D-glutaminyl-L-lysyl-D-alanyl-D-alanine  (cytosol)
   Genes: MICAU_RS13435 and MICAU_RS23080 and MICAU_RS23010

Transport, Outer Membrane Porin
1. FE3t4
   fe3 [extracellular space] -> fe3 [cytosol]
   Genes: MICAU_RS04995 and MICAU_RS04990
2. Potassium uptake, EC 1.A.1.-.-
   K+ [extracellular space] <-> K+ [cytosol]
   Genes: MICAU_RS24690

choline-O-sulfate degradation
1. Choline sulfate sulfohydrolase, EC 3.1.6.6
   H2O + Choline sulfate -> Sulfate + H+ + Choline  (cytosol)
   Genes: MICAU_RS14175

Citric Acid Cycle
1. fumarate reductase, EC 1.3.99.1
   Fumarate + Menaquinol 8 <-> Succinate + Menaquinone 8  (cytosol)
   Genes: (MICAU_RS26590 and MICAU_RS10760) or (MICAU_RS26590 and MICAU_RS10760 and MICAU_RS10755 and MICAU_RS26595)
2. fumarate reductase, EC 1.3.99.1
   Fumarate + 2-Demethylmenaquinol 8 <-> Succinate + 2-Demethylmenaquinone 8  (cytosol)
   Genes: (MICAU_RS26590 and MICAU_RS10760) or (MICAU_RS26590 and MICAU_RS10760 and MICAU_RS10755 and MICAU_RS26595)

Oxidoreduction of electron transfer metabolites
1. NADH dehydrogenase (ubiquinone-8 & 3.5 protons), EC 1.6.5.3
   NADH [cytosol] + 4.5 H+ [cytosol] + Ubiquinone-8 [cytosol] <-> NAD [cytosol] + 3.5 H+ [extracellular space] + Ubiquinol-8 [cytosol]
   Genes: MICAU_RS27740 and MICAU_RS02045 and MICAU_RS27795 and MICAU_RS03260 and MICAU_RS02020 and MICAU_RS27730 and MICAU_RS02010 and MICAU_RS02030 and MICAU_RS27755 and MICAU_RS01995 and MICAU_RS02000 and MICAU_RS27745 and MICAU_RS27750 and MICAU_RS27735 and MICAU_RS01990 and MICAU_RS02035 and MICAU_RS02050 and MICAU_RS02015 and MICAU_RS29235 and MICAU_RS02005 and MICAU_RS17440 and MICAU_RS02025 and MICAU_RS27775 and MICAU_RS01985 and MICAU_RS27780 and MICAU_RS02040

Lipid A-core biosynthesis (E. coli K-12)
1. heptosyltransferase I (LPS core synthesis), EC 2.4.-.-
   3 H+ + kdo2-lipid a + ADP-L-glycero-D-manno-heptose -> ADP + heptosyl-kdo2-lipidA  (cytosol)
2. heptosyltransferase II (LPS core synthesis), EC 2.-.-.-
   ADP-L-glycero-D-manno-heptose + heptosyl-kdo2-lipidA <-> ADP + heptosyl-heptosyl-kdo2-lipidA  (cytosol)
   Genes: MICAU_RS11110

Alanine and Aspartate Metabolism
1. D-Amino acid dehydrogenase, EC 1.4.99.1
   H2O + FAD + H+ + D-Alanine <-> NH3 + Pyruvate + FADH2  (cytosol)
   Genes: MICAU_RS13455

Lipids
1. acyl-CoA dehydrogenase (hexadecanoyl-CoA)
   NADH + H+ + (2E)-Hexadecenoyl-CoA -> NAD + Palmitoyl-CoA  (cytosol)
   Genes: MICAU_RS24050 and MICAU_RS15485 and MICAU_RS10715 and MICAU_RS04700

Fructose and mannose metabolism
1. D-Fructose 1-phosphate D-glyceraldehyde-3-phosphate-lyase, EC 4.1.2.13
   D-fructose-1-phosphate <-> Glycerone-phosphate + D-Glyceraldehyde  (cytosol)
   Genes: MICAU_RS00935
2. GDP:D-mannose-1-phosphate guanylyltransferase, EC 2.7.7.22
   GDP + D-Mannose1-phosphate <-> Phosphate + GDP-mannose  (cytosol)
   Genes: MICAU_RS04730

heterolactic fermentation
1. rxn11040, EC 1.1.1.343, 1.1.1.44
   NAD + 6-Phospho-D-gluconate <-> NADH + CO2 + D-Ribulose5-phosphate  (cytosol)
   Genes: MICAU_RS00020 and MICAU_RS24090

ATP biosynthesis
1. F(1)-ATPase, EC 3.6.3.14, 7.1.2.2
   ADP [cytosol] + Phosphate [cytosol] + 4 H+ [extracellular space] <-> H2O [cytosol] + ATP [cytosol] + 3 H+ [cytosol]
   Genes: MICAU_RS25605 and MICAU_RS25635 and MICAU_RS25600 and MICAU_RS25590 and MICAU_RS25615 and MICAU_RS25610

adenosylcobalamin biosynthesis II (aerobic)
1. S-adenosyl-L-methionine:uroporphyrinogen-III C-methyltransferase, EC 2.1.1.107
   S-Adenosyl-L-methionine + UroporphyrinogenIII <-> S-Adenosyl-homocysteine + H+ + Precorrin 1  (cytosol)
   Genes: MICAU_RS24735 and MICAU_RS28145
2. S-adenosyl-L-methionine:precorrin-1 C-methyltransferase, EC 2.1.1.107
   S-Adenosyl-L-methionine + Precorrin 1 <-> S-Adenosyl-homocysteine + Precorrin 2  (cytosol)
   Genes: MICAU_RS24735 and MICAU_RS28145

D-Alanine metabolism
1. alanine racemase, EC 5.1.1.1
   L-Alanine <-> D-Alanine  (cytosol)
   Genes: MICAU_RS27170
2. D-AlanineD-Alanine ligase (ADP-forming), EC 6.3.2.4
   ATP + 2 D-Alanine -> ADP + Phosphate + H+ + Ala-Ala  (cytosol)

Butanoate metabolism
1. Acetoacetate:CoA ligase (AMP-forming), EC 6.2.1.16
   ATP + CoA + Acetoacetate -> PPi + AMP + H+ + Acetoacetyl-CoA  (cytosol)
   Genes: MICAU_RS04715 or (MICAU_RS13900 and MICAU_RS13190 and MICAU_RS19300 and MICAU_RS13895 and MICAU_RS18430 and MICAU_RS12380 and MICAU_RS28185 and MICAU_RS10675 and MICAU_RS13755 and MICAU_RS12365 and MICAU_RS22105 and MICAU_RS30000 and MICAU_RS17285 and MICAU_RS17370 and MICAU_RS19415 and MICAU_RS19185 and MICAU_RS13030 and MICAU_RS15025 and MICAU_RS17345 and MICAU_RS22650 and MICAU_RS13055 and MICAU_RS00980)

Tyrosine metabolism
1. L-tyrosine carboxy-lyase (tyramine-forming), EC 4.1.1.25, 4.1.1.28
   H+ + L-Tyrosine -> CO2 + Tyramine  (cytosol)
   Genes: MICAU_RS15250

aerobic respiration I (cytochrome c)
1. dihydronicotinamide adenine dinucleotide-coenzyme Q reductase, EC 1.6.5.2, 1.6.5.3, 1.6.5.9
   NADH + H+ + Ubiquinone-8 -> NAD + Ubiquinol-8  (cytosol)
   Genes: MICAU_RS14045 and MICAU_RS04530
2. fumarate reductase complex (i.e. FRD, involved in anaerobic respiration, repressed in aerobic respiration), EC 1.3.5.1, 1.3.99.1
   Succinate + Ubiquinone-8 <-> Fumarate + Ubiquinol-8  (cytosol)
   Genes: (MICAU_RS26590 and MICAU_RS10760) or (MICAU_RS26590 and MICAU_RS10760 and MICAU_RS10755 and MICAU_RS26595)

acetoin degradation
1. acetyl-CoA:acetoin O-acetyltransferase, EC 2.3.1.190
   NAD + CoA + ACTN <-> NADH + Acetyl-CoA + H+ + Acetaldehyde  (cytosol)
   Genes: MICAU_RS17315 and MICAU_RS17320 and MICAU_RS13210 and MICAU_RS13215

ophiobolin F biosynthesis
1. geranylgeranyl-diphosphate:isopentenyl-diphosphate transtransferase, EC 2.5.1.81
   Isopentenyldiphosphate + Geranylgeranyl diphosphate -> PPi + H+ + pendp  (cytosol)
   Genes: MICAU_RS18480 or MICAU_RS02055

Quinone Biosynthesis
1. PPTT, EC 2.5.1.-, 2.5.1.33
   Isopentenyldiphosphate + pendp -> PPi + H+ + all-trans-Hexaprenyl diphosphate  (cytosol)
   Genes: MICAU_RS18480 or MICAU_RS02055

Selenocompound metabolism
1. ATP:selenide, water phosphotransferase, EC 2.7.9.3
   H2O + ATP + Selenide <-> Phosphate + AMP + 2 H+ + Selenophosphate  (cytosol)
   Genes: MICAU_RS07715

pyruvate fermentation to hexanol (engineered)
1. trans-2-hexenoyl-CoA  reductase (NAD+), EC 1.3.1.44
   NADH + H+ + (2E)-Hexenoyl-CoA -> NAD + Hexanoyl-CoA  (cytosol)
   Genes: MICAU_RS04700 and MICAU_RS15485 and MICAU_RS24050 and MICAU_RS10715

long-chain fatty acid activation
1. acyl-coenzyme A ligase, EC 6.2.1.3
   ATP + CoA + ocdca -> PPi + AMP + H+ + strcoa  (cytosol)
   Genes: MICAU_RS13900 and MICAU_RS13190 and MICAU_RS19300 and MICAU_RS13895 and MICAU_RS18430 and MICAU_RS12380 and MICAU_RS28185 and MICAU_RS10675 and MICAU_RS13755 and MICAU_RS22105 and MICAU_RS30000 and MICAU_RS17285 and MICAU_RS17370 and MICAU_RS19415 and MICAU_RS19185 and MICAU_RS13030 and MICAU_RS17345 and MICAU_RS15025 and MICAU_RS22650 and MICAU_RS13055 and MICAU_RS00980
2. acyl-coenzyme A ligase, EC 6.2.1.3
   ATP + CoA + Myristic acid -> PPi + AMP + H+ + Myristoyl-CoA  (cytosol)
   Genes: MICAU_RS13900 and MICAU_RS13190 and MICAU_RS19300 and MICAU_RS13895 and MICAU_RS18430 and MICAU_RS12380 and MICAU_RS28185 and MICAU_RS10675 and MICAU_RS13755 and MICAU_RS22105 and MICAU_RS30000 and MICAU_RS17285 and MICAU_RS17370 and MICAU_RS19415 and MICAU_RS19185 and MICAU_RS13030 and MICAU_RS17345 and MICAU_RS15025 and MICAU_RS22650 and MICAU_RS13055 and MICAU_RS00980

Valine, leucine, and isoleucine metabolism
1. 3-Hydroxy-2-methylpropanoate:NAD+ oxidoreductase, EC 1.1.1.31
   NAD + 3-Hydroxyisobutyrate <-> NADH + H+ + 3-Oxo-2-methylpropanoate  (cytosol)
   Genes: MICAU_RS28015 or (MICAU_RS01150 and MICAU_RS08090 and MICAU_RS25560 and MICAU_RS10705)

Central Metabolism
1. 2-oxoglutarate synthase (rev), EC 1.2.7.3
   CO2 + H+ + Succinyl-CoA + Reducedferredoxin <-> CoA + 2-Oxoglutarate + Oxidizedferredoxin  (cytosol)
   Genes: MICAU_RS03250 or MICAU_RS03245

Carbon fixation pathways in prokaryotes
1. Succinate:(acceptor) oxidoreductase, EC 1.3.99.1
   Fumarate + FADH2 -> FAD + Succinate + H+  (cytosol)
   Genes: MICAU_RS26590 and MICAU_RS10760 and MICAU_RS10755 and MICAU_RS26595

Channel-type facilitator
1. potassium transport out via proton antiport, EC 2.A.37.-.-
   H+ [extracellular space] + K+ [cytosol] <-> H+ [cytosol] + K+ [extracellular space]
   Genes: MICAU_RS27965 or (MICAU_RS08000 and MICAU_RS08005 and MICAU_RS27970)

trehalose biosynthesis I
1. UDPglucose:D-glucose-6-phosphate 1-alpha-D-glucosyltransferase, EC 2.4.1.15
   UDP-glucose + D-glucose-6-phosphate <-> UDP + Trehalose 6-phosphate  (cytosol)
   Genes: MICAU_RS24725 and MICAU_RS22615

Nucleotide Metabolism
1. adenylate kinase (Inorganic triphosphate)
   AMP + Triphosphate <-> ADP + PPi  (cytosol)
   Genes: MICAU_RS09300 and MICAU_RS27455

arsenic detoxification (mammals)
1. arsenite transporter via uniport
   Arsenite [cytosol] <-> Arsenite [extracellular space]
   Genes: MICAU_RS16770

superpathway of histidine, purine, and pyrimidine biosynthesis
1. (S)-dihydroorotate:quinone oxidoreductase, EC 1.3.3.1, 1.3.5.2
   S-Dihydroorotate + Ubiquinone-8 -> Orotate + Ubiquinol-8  (cytosol)
   Genes: MICAU_RS11650

sedoheptulose bisphosphate bypass
1. ATP:Sedoheptulose 7-phosphate 1-phosphotransferase, EC 2.7.1.11
   ATP + Sedoheptulose7-phosphate <-> ADP + H+ + Sedoheptulose 1,7-bisphosphate  (cytosol)
   Genes: MICAU_RS22575

Alternate Carbon
1. S-adenosyl-L-methionine:(E)-prop-1-ene-1,2,3-tricarboxylate 2'-O-methyltransferase, EC 2.1.1.144
   S-Adenosyl-L-methionine + trans-Aconitate <-> S-Adenosyl-homocysteine + (E)-3-(Methoxycarbonyl)pent-2-enedioate  (cytosol)
   Genes: MICAU_RS11195 and MICAU_RS18945

pentose phosphate pathway (oxidative branch) I
1. D-glucose-6-phosphate:NADP+ 1-oxidoreductase, EC 1.1.1.363, 1.1.1.49
   NADP + D-glucose-6-phosphate <-> NADPH + H+ + 6-phospho-D-glucono-1-5-lactone  (cytosol)
   Genes: MICAU_RS21560

Fatty acid activation
1. fatty-acid--CoA ligase (octadecenoate)
   ATP + CoA + octadecenoate -> PPi + AMP + Octadecenoyl-CoA  (cytosol)
   Genes: MICAU_RS13900 and MICAU_RS13190 and MICAU_RS19300 and MICAU_RS13895 and MICAU_RS18430 and MICAU_RS12380 and MICAU_RS28185 and MICAU_RS10675 and MICAU_RS13755 and MICAU_RS22105 and MICAU_RS30000 and MICAU_RS17285 and MICAU_RS17370 and MICAU_RS19415 and MICAU_RS19185 and MICAU_RS13030 and MICAU_RS17345 and MICAU_RS15025 and MICAU_RS22650 and MICAU_RS13055 and MICAU_RS00980

Fatty acid synthesis
1. b-ketoacyl synthetase (n-C18:1)
   15 NADPH + Acetyl-CoA + 22 H+ + 8 Malonyl-CoA -> 7 H2O + 15 NADP + 9 CoA + 8 CO2 + octadecenoate  (cytosol)

Toluene degradation
1. 4-hydroxybenzaldehyde:NAD+ oxidoreductase, EC 1.2.1.28, 1.2.1.64
   H2O + NAD + p-Hydroxybenzaldehyde -> NADH + 2 H+ + 4-Hydroxybenzoate  (cytosol)

Threonine and Lysine Metabolism
1. diaminopimelate dehydrogenase
   NADPH + NH3 + 2 H+ + tetrahydrodipicolinate -> NADP + meso-2,6-Diaminopimelate  (cytosol)

L-lysine biosynthesis I
1. L-Aspartate-4-semialdehyde hydro-lyase (adding pyruvate and cyclizing), EC 4.2.1.52
   Pyruvate + L-Aspartate4-semialdehyde -> 2 H2O + H+ + Dihydrodipicolinate  (cytosol)

D-arabinose degradation II
1. D-arabinose aldose-ketose-isomerase, EC 5.3.1.3
   D-Ribulose -> D-Arabinose  (cytosol)